698957.3 (emmamglass/bacterialvaginosis_interactions): Reactions with no subsystem
Organism: Gardnerella vaginalis 1500E
96 reactions and 38 genes.
Identifiers like pmob:HG718_01310 are KEGG genes, often of other species, which seem to stand in for this genome's matching genes.

1. ATP:adenylylsulfate 3'-phosphotransferase, EC 2.7.1.25
   Adenylylselenate + ATP <-> 3'-Phosphoadenylylselenate + ADP + H+  (cytosol)
   Genes: pmob:HG718_01310 or gak:X907_0578 or abq:ABAZ39_06030 or rpe:RPE_1761 or rpd:RPD_1153

2. rxn11637
   NADPH + 3'-Phosphoadenylylselenate <-> NADP + Adenosine 3-5-bisphosphate + H+ + Selenite  (cytosol)

3. 3'(2'),5'-BISPHOSPHATE-NUCLEOTIDASE-RXN, EC 3.1.3.7
   Adenosine 3-5-bisphosphate + H2O -> Phosphate + AMP  (cytosol)
   Genes: dal:Dalk_2742 or kst:KSMBR1_2007 or gva:HMPREF0424_0442

4. Hydrogen-sulfide:ferredoxin oxidoreductase, EC 1.8.7.1
   3 H2O + Selenide + 6 Oxidizedferredoxin <-> 7 H+ + Selenite + 6 Reducedferredoxin  (cytosol)

5. Hydrogen selenide:NADP+ oxidoreductase, EC 1.8.1.2
   3 H2O + 3 NADPH + Selenide <-> 3 NADP + 10 H+ + Selenite  (cytosol)

6. Alpha-Amylase, Amy3, Putative / 1,4-Alpha-D-Glucan Glucanohydrolase, Putative, EC 3.2.1.1
   Starch <-> Dextrin  (cytosol)
   Genes: gva:HMPREF0424_0609 or gva:HMPREF0424_1294

7. R05617_c
   14 Farnesylfarnesylgeraniol + 37 1-4-Dihydroxy-2-naphthoate <-> 47 2dmmq7 + 27 CO2 + 14 PPi + 135 H+  (cytosol)
   Genes: gva:HMPREF0424_0615

8. dTDPglucose 4-epimerase, EC 5.1.3.2
   dTDPglucose <-> dTDP-galactose  (cytosol)
   Genes: gva:HMPREF0424_1119

9. precorrin-6Y C5,15-methyltransferase (decarboxylating), EC 2.1.1.132
   Cobalt-precorrin 6B + 2 S-Adenosyl-L-methionine <-> Cobalt-precorrin 8 + CO2 + 2 S-Adenosyl-homocysteine + H+  (cytosol)
   Genes: lmh:LMHCC_1455

10. (S)-2-Aceto-2-hydroxybutanoate pyruvate-lyase (carboxylating), EC 2.2.1.6
   2-Oxobutyrate + 2-Hydroxyethyl-ThPP <-> 2-Aceto-2-hydroxybutanoate + TPP  (cytosol)
   Genes: gva:HMPREF0424_1043

11. (S)-2-Acetolactate pyruvate-lyase (carboxylating), EC 2.2.1.6
   2-Hydroxyethyl-ThPP + Pyruvate <-> (2S)-2-hydroxy-2-methyl-3-oxobutanoate + TPP  (cytosol)
   Genes: gva:HMPREF0424_1043

12. 2-Acetolactate pyruvate-lyase (carboxylating), EC 2.2.1.6
   Pyruvate + 2-Hydroxyethyl-ThPP <-> TPP + ALCTT  (cytosol)
   Genes: gva:HMPREF0424_1043

13. O3-Acetyl-L-serine acetate-lyase (adding hydrogen sulfide), EC 2.5.1.47, 2.5.1.49
   H2S2O3 + O-Acetyl-L-serine + trdrd <-> Acetate + Sulfite + L-Cysteine + H+ + trdox  (cytosol)
   Genes: gvg:HMPREF0421_21031 or gva:HMPREF0424_0640 or pfla:Pflav_073950

14. Citrate Oxaloacetate-Lyase (Forming Acetate From The Pro-S Carboxymethyl Group Of Citrate), EC 4.1.3.6
   Citrate <-> Acetate + Oxaloacetate  (cytosol)

15. Hydrogen Sulfide Nadp Oxidoreductase
   3 H2O + NADP + H2S <-> NADPH + 5 H+ + Sulfite  (cytosol)

16. Amp,Sulfite:Thioredoxin-Disulfide Oxidoreductase(Adenosine-5'-Phosphosulfate-Forming), EC 1.8.4.10
   APS + trdrd <-> AMP + H+ + Sulfite + trdox  (cytosol)

17. Protein biosynthesis
   0.5 L-Alanine + 0.25 L-Arginine + 0.5 L-Asparagine + 0.5 L-Aspartate + 0.05 L-Cysteine + 0.25 L-Glutamine + 0.5 L-Glutamate + 0.5 Glycine + 0.05 L-Histidine + 0.5 L-Isoleucine + 0.5 L-Leucine + 0.5 L-Lysine + 0.25 L-Methionine + 0.5 L-Phenylalanine + 0.25 L-Proline + 0.5 L-Serine + 0.5 L-Threonine + 0.05 L-Tryptophan + 0.25 L-Tyrosine + 0.5 L-Valine + H2O + 20 ATP -> Protein biosynthesis + 20 ADP + 20 Phosphate  (cytosol)

18. Biomass Reaction
   0.4 Protein biosynthesis + 0.15 RNA transcription + 0.05 DNA replication + 0.05 Lipid + 0.2 Cell Wall polymer + 0.2 Cofactor Pool + 20 H2O + 20 ATP -> Biomass + 20 ADP + 20 Phosphate  (cytosol)

19. biotin synthase (ala-L producing)
   L-Cysteine + Dethiobiotin -> L-Alanine + 2 H+ + BIOT  (cytosol)

20. N-Acetylmuramoyl-Ala amidohydrolase, EC 3.5.1.28
   N-Acetylmuramoyl-Ala + H2O <-> N-Acetyl-D-muramoate + L-Alanine  (cytosol)
   Genes: cth:Cthe_0605 or aur:HMPREF9243_1865

21. aminopeptidase (ala-his)
   L-ala-L-his + H2O <-> L-Histidine + L-Alanine  (cytosol)

22. aminopeptidase (ala-leu)
   L-ala-L-leu + H2O <-> L-Alanine + L-Leucine  (cytosol)

23. aminopeptidase (met-ala)
   L-met-L-ala + H2O <-> L-Alanine + L-Methionine  (cytosol)

24. aminopeptidase (ala-gln)
   L-ala-L-gln + H2O <-> L-Alanine + L-Glutamine  (cytosol)

25. para-aminobenzoate synthetase component II
   L-Glutamine + Chorismate -> ABEE + Pyruvate + L-Glutamate + H+  (cytosol)

26. Pyruvate Oxidase (2)
   H2O + 1.5 O2 + Phosphate + Pyruvate + H+ <-> CO2 + 2 H2O2 + Acetylphosphate  (cytosol)

27. Cofactor Pool
   0.005 Na+ + 0.005 K+ + 0.005 BIOT + 0.005 PAN + 0.005 Pyridoxol + 0.005 Folate + 0.005 Nicotinamide + 0.005 ABEE + 0.005 Riboflavin + 0.005 Thiamin + 0.005 Co2+ + 0.005 Mn2+ + 0.005 Mg + 0.005 Ca2+ + 0.005 Fe2+ + 0.005 Cl- + 0.005 Acetyl-CoA + 0.0005 CoA + 0.0005 FAD + 0.005 NAD + 0.005 NADH + 0.005 NADP + 0.005 NADPH + 0.005 ATP + 0.005 ADP + 0.5 Phosphate + 0.005 PPi + 0.005 GTP + 0.005 GDP -> Cofactor Pool  (cytosol)

28. Os03g0599800 protein, EC 5.4.99.30
   UDP-L-arabinofuranose <-> UDP-L-arabinose  (cytosol)
   Genes: gva:HMPREF0424_1179 or lacy:A4V08_23345

29. Pled, EC 2.7.7.65
   2 GTP <-> cdiGMP + 2 PPi + 2 H+  (cytosol)
   Genes: cpaf:C6V80_04745 or mbu:Mbur_1899 or pcay:FRD00_28285 or gba:J421_2715 or scl:sce8626

30. CTP:tRNA cytidylyltransferase, EC 2.7.7.72
   tRNA with a 3' cytidine + CTP <-> tRNA with a 3' CC + PPi + H+  (cytosol)
   Genes: chu:CHU_2535

31. ATP:tRNA adenylyltransferase, EC 2.7.7.72
   tRNA with a 3' CC + ATP <-> tRNA with a 3' CCA end + PPi + H+  (cytosol)
   Genes: chu:CHU_2535

32. Monocarboxylic acid amide amidohydrolase, EC 3.5.1.4
   Monocarboxylic acid amide + H2O <-> Carboxylic acid + NH3  (cytosol)
   Genes: vei:Veis_0353 or lagg:B0E33_10030

33. tRNA-guanine:queuine tRNA-ribosyltransferase, EC 2.4.2.29
   Base Q + tRNA guanine <-> tRNA queuine + Guanine  (cytosol)
   Genes: gva:HMPREF0424_1343

34. Cyanoglycoside glucohydrolase, EC 3.2.1.21
   Cyanoglycoside + H2O <-> Cyanohydrin + D-Glucose  (cytosol)
   Genes: noa:BKM31_32915

35. B-Galactosidase, EC 3.2.1.108, 3.2.1.23
   D-Glucose + Galactose -> LACT + H2O  (cytosol)
   Genes: bbf:BBB_0459 or nao:Y958_30200

36. ATP:N-acetyl-D-glucosamine 1-phosphotransferase, EC 2.7.1.162
   ATP + N-Acetyl-beta-D-glucosamine <-> 2-acetamido-2-deoxy-1-O-phosphonato-alpha-D-glucopyranose + ADP + H+  (cytosol)
   Genes: mro:MROS_1678

37. Atp:L-Selenomethione S-Adenosyltransferase, EC 2.5.1.6
   H2O + ATP + Selenomethionine <-> Se-Adenosylselenomethionine + Phosphate + PPi + H+  (cytosol)
   Genes: gva:HMPREF0424_0913

38. Glucose 6-Phosphate Dehydrogenase (G6P-A), EC 1.1.1.49
   NADP + 6-O-phosphonato-alpha-D-glucopyranose <-> NADPH + H+ + 6-phospho-D-glucono-1-5-lactone  (cytosol)
   Genes: gva:HMPREF0424_0185

39. Fructokinase, EC 2.7.1.1, 2.7.1.4
   ATP + D-Fructose <-> ADP + H+ + D-fructose-6-phosphate  (cytosol)
   Genes: gva:HMPREF0424_0462

40. biotin carboxylase, EC 6.3.4.14
   ATP + H2CO3 + Holo-[carboxylase] <-> Carboxybiotin-carboxyl-carrier protein + ADP + Phosphate + H+  (cytosol)
   Genes: gva:HMPREF0424_1199

41. palmitoyl-UDP-glucosyltransferase (monoglucosyl)
   1,2-Diacyl-sn-glycerol dihexadecanoyl + UDP-glucose <-> Monoglucosyl-1,2 dipalmitoylglycerol + UDP  (cytosol)

42. Lipid composition
   0.005 Phosphatidylglycerophosphate dihexadecanoyl + 0.005 Phosphatidylglycerol dioctadecanoyl + 0.005 Diglucosyl-1,2 dipalmitoylglycerol + 0.005 Diglucosyl-1,2 dimyristoylglycerol + 0.005 Monoglucosyl-1,2 dimyristoylglycerol + 0.005 Phosphatidylglycerophosphate ditetradecanoyl + 0.005 Monoglucosyl-1,2 dipalmitoylglycerol -> Lipid  (cytosol)

43. palmitoyl-UDP-glucosyltransferase (diglucosyl)
   UDP-glucose + Monoglucosyl-1,2 dipalmitoylglycerol <-> UDP + Diglucosyl-1,2 dipalmitoylglycerol  (cytosol)

44. (E)-Octaprenyl-Diphosphate:Isopentenyl-Diphosphate Octaprenyltranstransferase, EC 2.5.1.-, 2.5.1.84, 2.5.1.85
   Isopentenyldiphosphate + Farnesylfarnesylgeraniol -> Solanesyl diphosphate + PPi + H+  (cytosol)

45. OPPSYN-RXN, EC 2.5.1.-
   Isopentenyldiphosphate + Solanesyl diphosphate -> PPi + H+ + (2E,6E,10E,14E,18E,22E,26E,30E,34E)-3,7,11,15,19,23,27,31,35,39-decamethyltetraconta-2,6,10,14,18,22,26,30,34,38-decaen-1-yl diphosphate  (cytosol)

46. undecaprenyl-diphosphate synthase
   (2E,6E,10E,14E,18E,22E,26E,30E,34E)-3,7,11,15,19,23,27,31,35,39-decamethyltetraconta-2,6,10,14,18,22,26,30,34,38-decaen-1-yl diphosphate + Isopentenyldiphosphate -> PPi + H+ + Bactoprenyl diphosphate  (cytosol)

47. undecaprenyl-diphosphate synthase
   (E,E,E,E,E,E,E,Z,Z) Decaprenyl diphosphate + Isopentenyldiphosphate <-> PPi + H+ + Bactoprenyl diphosphate  (cytosol)

48. aminopeptidase (pro-gly), EC 3.4.11.2
   L-Prolinylglycine + H2O -> Glycine + 2 H+ + L-Proline  (cytosol)

49. Threonine dehydrogenase
   H2 + Acetyl-CoA + Glycine -> CoA + L-Threonine  (cytosol)

50. Ornithine Ketoacid Aminotransferase, EC 2.6.1.13
   Glyoxalate + Ornithine <-> Glycine + L-Glutamate5-semialdehyde  (cytosol)

51. CDP-Diacylglycerol pyrophostatase (n-C14:0), EC 3.6.1.26
   CDP-1,2-ditetradecanoylglycerol + H2O <-> 1,2-ditetradecanoyl-sn-glycerol 3-phosphate + CMP + H+  (cytosol)

52. diacylglycerol kinase (n-C14:0), EC 2.7.1.107
   1,2-Diacyl-sn-glycerol ditetradecanoyl + ATP <-> ADP + 1,2-ditetradecanoyl-sn-glycerol 3-phosphate  (cytosol)

53. myristoyl-1-acylglycerol-3-phosphate O-acyltransferase, EC 2.3.1.51
   H+ + Myristoyl-CoA + 1-tetradecanoyl-sn-glycerol 3-phosphate <-> CoA + 1,2-ditetradecanoyl-sn-glycerol 3-phosphate  (cytosol)

54. diacylglycerol kinase (n-C16:0), EC 2.7.1.107
   ATP + 1,2-Diacyl-sn-glycerol dihexadecanoyl <-> 1,2-dihexadecanoyl-sn-glycerol 3-phosphate + ADP  (cytosol)

55. palmitoyl-1-acylglycerol-3-phosphate O-acyltransferase, EC 2.3.1.51
   Palmitoyl-CoA + 1-hexadecanoyl-sn-glycerol 3-phosphate <-> CoA + 1,2-dihexadecanoyl-sn-glycerol 3-phosphate  (cytosol)

56. CDP-Diacylglycerol pyrophostatase (n-C16:0), EC 3.6.1.26
   CDP-1,2-dihexadecanoylglycerol + H2O <-> CMP + H+ + 1,2-dihexadecanoyl-sn-glycerol 3-phosphate  (cytosol)

57. Phosphatidylglycerol synthase (n-C14:0), EC 2.7.8.5
   Glycerol-3-phosphate + CDP-1,2-ditetradecanoylglycerol <-> Phosphatidylglycerophosphate ditetradecanoyl + CMP  (cytosol)

58. AcylCarrierProteinSynthase
   H2O + CoA -> Adenosine 3-5-bisphosphate + 2 H+ + Phosphopantetheine  (cytosol)

59. CTP:Sedoheptulose 7-phosphate 1-phosphotransferase, EC 2.7.1.11
   CTP + Sedoheptulose7-phosphate <-> H+ + CDP + Sedoheptulose 1,7-bisphosphate  (cytosol)

60. Protoporphyrinogen oxidase, EC 1.3.3.4
   3 O2 + 6 H+ + ProtoporphyrinogenIX <-> 6 H2O + Protoporphyrin  (cytosol)

61. protoporphyrinogen oxidase anaerobic
   ProtoporphyrinogenIX <-> 6 H+ + Protoporphyrin  (cytosol)

62. UTP:D-fructose-6-phosphate 1-phosphotransferase, EC 2.7.1.11
   UTP + 6-O-phosphonato-beta-D-fructofuranose <-> UDP + H+ + 1,6-di-O-phosphonato-beta-D-fructofuranose  (cytosol)

63. Decaprenyl diphosphate synthase
   7 Isopentenyldiphosphate + Farnesyldiphosphate <-> (E,E,E,E,E,E,E,Z,Z) Decaprenyl diphosphate + 7 PPi + 7 H+  (cytosol)

64. Teichoic acid biosynthesis
   N-Acetyl-beta-D-mannosaminyl-1,4-N-acetyl-D- glucosaminyldiphosphoundecaprenol + CDPglycerol -> Teichoic acid + CMP  (cytosol)

65. Gram positive cell wall biosynthesis
   1.5 generic peptidoglycan (mass) + 0.05 Teichoic acid -> Cell Wall polymer  (cytosol)

66. Glycerol-3-Phosphate: Acyl-Coa Acyltransferase (16:0), EC 2.3.1.15
   H+ + Glycerol-3-phosphate + Palmitoyl-CoA <-> 1-hexadecanoyl-sn-glycerol 3-phosphate + CoA  (cytosol)

67. Phosphatidylglycerol synthase (n-C16:0), EC 2.7.8.5
   CDP-1,2-dihexadecanoylglycerol + Glycerol-3-phosphate <-> CMP + Phosphatidylglycerophosphate dihexadecanoyl  (cytosol)

68. fatty-acid--CoA ligase (n-C24:0), peroxisomal
   tetracosanoate + ATP + CoA -> Lignoceroyl-CoA + PPi + AMP + H+  (cytosol)

69. fatty acid oxidation (tetradecansoyl-CoA), peroxisomal
   Lignoceroyl-CoA + 3 H2O + 3 NAD + 3 O2 + 3 CoA <-> 3 NADH + 3 Acetyl-CoA + 3 H2O2 + 3 H+ + strcoa  (cytosol)

70. Fatty acid oxidation (double bond on odd num. carbon), peroxisomal
   Tetradecenoyl-CoA + 6 H2O + 6 NAD + 5 O2 + 6 CoA <-> 6 NADH + 7 Acetyl-CoA + 5 H2O2 + 7 H+  (cytosol)

71. stearoyl-1-acylglycerol-3-phosphate O-acyltransferase, EC 2.3.1.51
   H+ + strcoa + 1-octadecanoyl-sn-glycerol 3-phosphate <-> CoA + 1,2-dioctadecanoyl-sn-glycerol 3-phosphate  (cytosol)

72. cardiolipin hydrolase (periplasm, n-C18:0)
   cardiolipin tetraoctadecanoyl + H2O <-> 1,2-dioctadecanoyl-sn-glycerol 3-phosphate + Phosphatidylglycerol dioctadecanoyl  (cytosol)

73. cardiolipin synthase (periplasmic, n-C18:0)
   2 Phosphatidylglycerol dioctadecanoyl <-> Glycerol + cardiolipin tetraoctadecanoyl  (cytosol)

74. RXN-12641, EC 1.1.1.-
   NAD + DIHYDRO-SPHINGOSINE <-> 3-Dehydrosphinganine + NADH + H+  (cytosol)

75. rxn41598_c, EC 1.18.6.2
   40 H2O + 40 ATP + N2 + 12 Reduced-ferredoxins <-> 40 ADP + 40 Phosphate + 2 NH3 + 26 H+ + 3 H2 + 12 Oxidized-ferredoxins  (cytosol)

76. nitrogenase
   N2 + 8 ferredoxin (reduced) 2[4Fe-4S] + 32 H2O + 32 ATP <-> 8 ferredoxin (oxidized) 2[4Fe-4S] + 32 ADP + 32 Phosphate + 2 NH3 + 22 H+ + H2  (cytosol)

77. indolepyruvate ferredoxin oxidoreductase (phenylpyvurate)
   CoA + Phenylpyruvate + 2 ferredoxin (oxidized) 2[4Fe-4S] <-> CO2 + H+ + Phenylacetyl-CoA + 2 ferredoxin (reduced) 2[4Fe-4S]  (cytosol)

78. Pyridoxal 5'-Phosphate Synthase (Glutamine Hydrolyzing), EC 4.3.3.6
   NH3 + ribose-5-phosphate + Glyceraldehyde3-phosphate -> Pyridoxal phosphate + 4 H2O + Phosphate + H+  (cytosol)

79. NAD kinase (dTTP), EC 2.7.1.23
   TTP + NAD <-> NADP + H+ + dTDP  (cytosol)

80. Nicotinate Nucleotide Pyrophosphate Phosphoribosyltransferase Carboxylating
   3 Quinolinate + H+ + 5 PRPP -> 6 PPi + 13 CO + 3 Nicotinate ribonucleotide  (cytosol)

81. DNA replication
   dATP + 0.5 dCTP + TTP + 0.5 dGTP + 4 ATP + H2O -> DNA replication + 4 ADP + 4 Phosphate + PPi  (cytosol)

82. Peptidoglycan synthesis
   Undecaprenyl-diphospho-N-acetylmuramoyl-(N-acetylglucosamine)-L-alanyl-gamma-D-glutamyl-L-lysyl-D-alanyl-D-alanine + Undecaprenyl-diphospho-N-acetylmuramoyl--N-acetylglucosamine-L-ala-D-glu-meso-2-6-diaminopimeloyl-D-ala-D-ala + 4 ATP + H2O -> generic peptidoglycan (mass) + Bactoprenyl diphosphate + 0.5 D-Alanine + 4 ADP + 4 Phosphate  (cytosol)

83. UDP-N-acetylmuramoyl-L-alanyl-D-gamma-glutamyl-meso-2,6-diaminopimelate-D-alanine L,D-carboxypeptidase
   UDP-N-acetylmuramoyl-L-alanyl-D-gamma-glutamyl-meso-2,6-diaminopimelate-D-alanine + H2O <-> D-Alanine + UDP-N-acetylmuramoyl-L-alanyl-D-gamma-glutamyl-meso-2-6-diaminopimelate  (cytosol)

84. acyl-[acyl-carrier-protein] synthetase  (n-C8:0), EC 6.2.1.20, 6.2.1.47
   octanoate + ATP + ACP <-> PPi + AMP + H+ + Octanoyl-ACP  (cytosol)

85. myristoyl-UDP-glucosyltransferase (monoglucosyl)
   UDP-glucose + 1,2-Diacyl-sn-glycerol ditetradecanoyl <-> UDP + Monoglucosyl-1,2 dimyristoylglycerol  (cytosol)

86. myristoyl-UDP-glucosyltransferase (diglucosyl)
   UDP-glucose + Monoglucosyl-1,2 dimyristoylglycerol <-> UDP + Diglucosyl-1,2 dimyristoylglycerol  (cytosol)

87. Sodium Pump, EC 3.6.3.9, 7.2.2.l
   2 K+ [extracellular] + H2O [extracellular] + ATP [cytosol] + 3 Na+ [extracellular] <-> ADP [cytosol] + Phosphate [cytosol] + H+ [cytosol] + 2 K+ [cytosol] + 3 Na+ [cytosol]

88. Fructoselysine Kinase
   ATP + fructoselysine <-> fructoselysine Phosphate + ADP  (cytosol)

89. Fructoselysine phosphate deglycase
   fructoselysine Phosphate + H2O <-> L-Lysine + H+ + D-glucose-6-phosphate  (cytosol)

90. RNA transcription
   0.5 CTP + 0.5 UTP + 2 ATP + 0.5 GTP + H2O -> RNA transcription + 2 ADP + 2 Phosphate + PPi  (cytosol)

91. myristoyl-glycerol-3-phosphate O-acyltransferase, EC 2.3.1.15
   Myristoyl-CoA + Glycerol-3-phosphate <-> 1-tetradecanoyl-sn-glycerol 3-phosphate + CoA  (cytosol)

92. Aldehyde Dehydrogenase [Nad(P)+], EC 1.2.1.3, 1.2.1.5
   NADH + octanoate -> H2O + NAD + 6 H+ + alpha-Tolualdehyde  (cytosol)

93. UDP-N-acetylmuramate:L-alanyl-gamma-D-glutamyl-meso-diaminopimelate-D-alanine ligase
   L-alanine-D-glutamate-meso-2,6-diaminoheptanedioate-D-alanine + ATP + UDP-MurNAc <-> ADP + Phosphate + H+ + UDP-N-acetylmuramoyl-L-alanyl-D-gamma-glutamyl-meso-2,6-diaminopimelate-D-alanine  (cytosol)

94. Myristicoyl-CoA desaturase (n-C14:0CoA -> n-C14:1CoA)
   NADPH + O2 + 2 H+ + Myristoyl-CoA <-> 2 H2O + NADP + Tetradecenoyl-CoA  (cytosol)

95. 5',5'''-P-1,P-4-tetraphosphate phosphorylase
   ADP + GTP + H+ <-> H2O + Phosphate + AppppA  (cytosol)

96. rxn40643_c, EC 1.14.14.47
   4 O2 + 2 L-Arginine + 4 H+ + 3 Reduced-flavodoxins <-> 4 H2O + 2 Citrulline + 2 NO + 3 Oxidized-flavodoxins  (cytosol)

Genes: pmob:HG718_01310, gak:X907_0578, abq:ABAZ39_06030, rpe:RPE_1761, rpd:RPD_1153, gva:HMPREF0424_0609, gva:HMPREF0424_1294, gva:HMPREF0424_0615, gva:HMPREF0424_1119, lmh:LMHCC_1455, gva:HMPREF0424_1043, gvg:HMPREF0421_21031, gva:HMPREF0424_0640, pfla:Pflav_073950, gva:HMPREF0424_1179, lacy:A4V08_23345, cpaf:C6V80_04745, mbu:Mbur_1899, pcay:FRD00_28285, gba:J421_2715, scl:sce8626, cth:Cthe_0605, aur:HMPREF9243_1865, chu:CHU_2535, vei:Veis_0353, lagg:B0E33_10030, bbf:BBB_0459, nao:Y958_30200, dal:Dalk_2742, kst:KSMBR1_2007, gva:HMPREF0424_0442, gva:HMPREF0424_1343, noa:BKM31_32915, mro:MROS_1678, gva:HMPREF0424_0913, gva:HMPREF0424_0185, gva:HMPREF0424_0462, gva:HMPREF0424_1199